One subsystem of AGORA2 Streptococcus sanguinis SK150, a genome-scale metabolic model of Streptococcus sanguinis SK150, version 2.01: 139 reactions and 120 genes.

1. 4-aminobenzoic acid transport via proton symport
   4-Aminobenzoate [extracellular space] + proton [extracellular space] → 4-Aminobenzoate [cytosol] + proton [cytosol]

2. Acetaldehyde Reversible Transport
   Acetaldehyde [extracellular space] ⇌ Acetaldehyde [cytosol]
   MetaNetX MNXR95212

3. N-acetylglucosamine transport via proton symport irreversible
   N-acetyl-D-glucosamine [extracellular space] + proton [extracellular space] → N-acetyl-D-glucosamine [cytosol] + proton [cytosol]

4. N-Acetyl-D-glucosamine transport via PEP:Pyr PTS, EC 2.7.1.69
   N-acetyl-D-glucosamine [extracellular space] + Phosphoenolpyruvate [cytosol] → N-acetyl-D-glucosamine 6-phosphate(2-) [cytosol] + Pyruvate [cytosol]
   Genes: HMPREF9383_RS02915 and unknown genes
   MetaNetX MNXR81468

5. N-acetylneuraminic acid uptake via ABC transporter
   N-acetylneuraminate [extracellular space] + ATP [cytosol] + Water [cytosol] → N-acetylneuraminate [cytosol] + ADP [cytosol] + proton [cytosol] + hydrogenphosphate [cytosol]

6. acetate transporter
   Acetate [extracellular space] ⇌ Acetate [cytosol]

7. adenine transport in via proton symport
   Adenine [extracellular space] + proton [extracellular space] → Adenine [cytosol] + proton [cytosol]

8. Adenosylcobalamin transport via ABC system
   Adenosylcobalamin [extracellular space] + ATP [cytosol] + Water [cytosol] → Adenosylcobalamin [cytosol] + ADP [cytosol] + proton [cytosol] + hydrogenphosphate [cytosol]
   Genes: 888811.3.910_55.peg or 888811.3.911_54.peg or 888811.3.912_56.peg
   MetaNetX MNXR79875

9. L-alanyl-L-aspartate transport via ABC system
   L-alanyl-L-aspartate [extracellular space] + ATP [cytosol] + Water [cytosol] → ADP [cytosol] + L-alanyl-L-aspartate [cytosol] + proton [cytosol] + hydrogenphosphate [cytosol]
   Genes: (HMPREF9383_RS08185 or HMPREF9383_RS01585) or (HMPREF9383_RS08195 or HMPREF9383_RS01620) or (HMPREF9383_RS08190 or HMPREF9383_RS01625) or (HMPREF9383_RS08215 or HMPREF9383_RS04305 or HMPREF9383_RS01580 or HMPREF9383_RS08205 or HMPREF9383_RS09355 or HMPREF9383_RS08210)
   MetaNetX MNXR66728

10. L-alanyl-L-glutamine transport via ABC system
   L-alanyl-L-glutamine [extracellular space] + ATP [cytosol] + Water [cytosol] → ADP [cytosol] + L-alanyl-L-glutamine [cytosol] + proton [cytosol] + hydrogenphosphate [cytosol]
   Genes: (HMPREF9383_RS08185 or HMPREF9383_RS01585) or (HMPREF9383_RS01620 or HMPREF9383_RS08195) or (HMPREF9383_RS01625 or HMPREF9383_RS08190) or (HMPREF9383_RS08210 or HMPREF9383_RS09355 or HMPREF9383_RS08205 or HMPREF9383_RS01580 or HMPREF9383_RS08215 or HMPREF9383_RS04305)
   MetaNetX MNXR66733

11. L-alanyl-L-glutamate transport via ABC system
   L-alanyl-L-glutamate [extracellular space] + ATP [cytosol] + Water [cytosol] → ADP [cytosol] + L-alanyl-L-glutamate [cytosol] + proton [cytosol] + hydrogenphosphate [cytosol]
   Genes: (HMPREF9383_RS01585 or HMPREF9383_RS08185) or (HMPREF9383_RS08195 or HMPREF9383_RS01620) or (HMPREF9383_RS08190 or HMPREF9383_RS01625) or (HMPREF9383_RS09355 or HMPREF9383_RS08210 or HMPREF9383_RS08205 or HMPREF9383_RS08215 or HMPREF9383_RS04305 or HMPREF9383_RS01580)
   MetaNetX MNXR27782

12. L-alanylglycine transport via ABC system
   L-alanylglycine [extracellular space] + ATP [cytosol] + Water [cytosol] → ADP [cytosol] + L-alanylglycine [cytosol] + proton [cytosol] + hydrogenphosphate [cytosol]
   Genes: (HMPREF9383_RS01585 or HMPREF9383_RS08185) or (HMPREF9383_RS01620 or HMPREF9383_RS08195) or (HMPREF9383_RS08190 or HMPREF9383_RS01625) or (HMPREF9383_RS08210 or HMPREF9383_RS09355 or HMPREF9383_RS08205 or HMPREF9383_RS01580 or HMPREF9383_RS08215 or HMPREF9383_RS04305)
   MetaNetX MNXR66734

13. L-alanyl-L-histidine transport via ABC system
   L-alanyl-L-histidine [extracellular space] + ATP [cytosol] + Water [cytosol] → ADP [cytosol] + L-alanyl-L-histidine [cytosol] + proton [cytosol] + hydrogenphosphate [cytosol]
   Genes: (HMPREF9383_RS08185 or HMPREF9383_RS01585) or (HMPREF9383_RS08195 or HMPREF9383_RS01620) or (HMPREF9383_RS01625 or HMPREF9383_RS08190) or (HMPREF9383_RS09355 or HMPREF9383_RS08210 or HMPREF9383_RS04305 or HMPREF9383_RS08215 or HMPREF9383_RS01580 or HMPREF9383_RS08205)
   MetaNetX MNXR66735

14. L-alanyl-L-leucine transport via ABC system
   L-alanyl-L-leucine [extracellular space] + ATP [cytosol] + Water [cytosol] → ADP [cytosol] + L-alanyl-L-leucine [cytosol] + proton [cytosol] + hydrogenphosphate [cytosol]
   Genes: (HMPREF9383_RS01585 or HMPREF9383_RS08185) or (HMPREF9383_RS01620 or HMPREF9383_RS08195) or (HMPREF9383_RS08190 or HMPREF9383_RS01625) or (HMPREF9383_RS04305 or HMPREF9383_RS08215 or HMPREF9383_RS01580 or HMPREF9383_RS08205 or HMPREF9383_RS09355 or HMPREF9383_RS08210)
   MetaNetX MNXR66736

15. L-alanyl-L-threonine transport via ABC system
   L-alanyl-L-threonine [extracellular space] + ATP [cytosol] + Water [cytosol] → ADP [cytosol] + L-alanyl-L-threonine [cytosol] + proton [cytosol] + hydrogenphosphate [cytosol]
   Genes: (HMPREF9383_RS01585 or HMPREF9383_RS08185) or (HMPREF9383_RS01620 or HMPREF9383_RS08195) or (HMPREF9383_RS01625 or HMPREF9383_RS08190) or (HMPREF9383_RS01580 or HMPREF9383_RS04305 or HMPREF9383_RS08215 or HMPREF9383_RS08205 or HMPREF9383_RS08210 or HMPREF9383_RS09355)
   MetaNetX MNXR79909

16. L-Alanine Reversible Transport via Proton Symport
   L-alanine [extracellular space] + proton [extracellular space] ⇌ L-alanine [cytosol] + proton [cytosol]
   MetaNetX MNXR95704

17. arbutin transport via PEP:Pyr PTS
   Arbutin [extracellular space] + Phosphoenolpyruvate [cytosol] → Arbutin 6-phosphate [cytosol] + Pyruvate [cytosol]
   Genes: unknown genes and HMPREF9383_RS02915 and unknown genes
   MetaNetX MNXR27756

18. L-arabinose transport via ABC system, EC 3.6.3.17
   L-arabinose [extracellular space] + ATP [cytosol] + Water [cytosol] → ADP [cytosol] + L-arabinose [cytosol] + proton [cytosol] + hydrogenphosphate [cytosol]
   Genes: (HMPREF9383_RS04010 and HMPREF9383_RS04000 and HMPREF9383_RS04005) or (HMPREF9383_RS04020 or HMPREF9383_RS00150)
   MetaNetX MNXR774

19. L arginine transport in via proton symport
   L-arginine [extracellular space] + proton [extracellular space] → L-arginine [cytosol] + proton [cytosol]
   MetaNetX MNXR786

20. Y+Lat2 Utilized Transport
   L-arginine [extracellular space] + Ornithine [cytosol] ⇌ L-arginine [cytosol] + Ornithine [extracellular space]
   Genes: 888811.3.1703.peg
   MetaNetX MNXR30738

21. L-aspartate reversible transport via proton symport
   L-aspartate [extracellular space] + proton [extracellular space] ⇌ L-aspartate [cytosol] + proton [cytosol]
   MetaNetX MNXR873

22. Biotin transport via ABC system
   ATP [cytosol] + Biotin [extracellular space] + Water [cytosol] → ADP [cytosol] + Biotin [cytosol] + proton [cytosol] + hydrogenphosphate [cytosol]
   Genes: 888811.3.952_16.peg
   MetaNetX MNXR27598

23. Calcium transport via proton antiport, irreversible
   calcium(2+) [extracellular space] + proton [cytosol] → calcium(2+) [cytosol] + proton [extracellular space]
   MetaNetX MNXR1036

24. Cob(1)alamin transport via ABC system, EC 3.6.3.33
   ATP [cytosol] + Cob(I)alamin [extracellular space] + Water [cytosol] → ADP [cytosol] + Cob(I)alamin [cytosol] + proton [cytosol] + hydrogenphosphate [cytosol]
   Genes: HMPREF9383_RS06565 and unknown gene and HMPREF9383_RS06575 and HMPREF9383_RS06570
   MetaNetX MNXR81871

25. Cob(II)alamin transport via ABC system
   ATP [cytosol] + Cob(II)alamin [extracellular space] + Water [cytosol] → ADP [cytosol] + Cob(II)alamin [cytosol] + proton [cytosol] + hydrogenphosphate [cytosol]
   Genes: HMPREF9383_RS06575 and HMPREF9383_RS06565 and HMPREF9383_RS06570
   MetaNetX MNXR79901

26. cadmium transport out via ABC system, EC 3.6.3.3, 3.6.3.46
   ATP [cytosol] + Cadmium [cytosol] + Water [cytosol] → ADP [cytosol] + Cadmium [extracellular space] + proton [cytosol] + hydrogenphosphate [cytosol]
   Genes: HMPREF9383_RS01080
   MetaNetX MNXR19981

27. cadmium transport out via antiport, reversible
   Cadmium [cytosol] + proton [extracellular space] + potassium [extracellular space] ⇌ Cadmium [extracellular space] + proton [cytosol] + potassium [cytosol]
   Genes: HMPREF9383_RS10595
   MetaNetX MNXR79902

28. potassium transport via uniport reversible (facilitated diffusion)
   potassium [extracellular space] ⇌ potassium [cytosol]
   MetaNetX MNXR3189

29. potassium proton antiporter irreversible
   proton [extracellular space] + potassium [cytosol] → proton [cytosol] + potassium [extracellular space]
   Genes: (HMPREF9383_RS05355 or HMPREF9383_RS07410) or (HMPREF9383_RS07405 or HMPREF9383_RS05350)

30. Zinc transport out via antiport
   proton [extracellular space] + potassium [extracellular space] + Zinc [cytosol] ⇌ proton [cytosol] + potassium [cytosol] + Zinc [extracellular space]
   Genes: HMPREF9383_RS10595
   MetaNetX MNXR27629

31. zinc transport via ABC system, EC 3.6.3.5
   ATP [cytosol] + Water [cytosol] + Zinc [extracellular space] → ADP [cytosol] + proton [cytosol] + hydrogenphosphate [cytosol] + Zinc [cytosol]
   Genes: (HMPREF9383_RS00100 or HMPREF9383_RS06980) and unknown gene and HMPREF9383_RS00105
   MetaNetX MNXR5385

32. cellobiose transport via PEPPyr PTS
   cellobiose [extracellular space] + Phosphoenolpyruvate [cytosol] → 6-Phospho-beta-D-glucosyl-(1,4)-D-glucose [cytosol] + Pyruvate [cytosol]
   Genes: ((HMPREF9383_RS00625 or HMPREF9383_RS04690 or HMPREF9383_RS00570) and (HMPREF9383_RS00575 or HMPREF9383_RS04700 or HMPREF9383_RS00635)) or (HMPREF9383_RS00630 or HMPREF9383_RS04695 or HMPREF9383_RS00565)
   MetaNetX MNXR66727

33. L-cysteinylglycine transport via ABC system
   ATP [cytosol] + L-cysteinylglycine [extracellular space] + Water [cytosol] → ADP [cytosol] + L-cysteinylglycine [cytosol] + proton [cytosol] + hydrogenphosphate [cytosol]
   Genes: (HMPREF9383_RS08185 or HMPREF9383_RS01585) or (HMPREF9383_RS01620 or HMPREF9383_RS08195) or (HMPREF9383_RS08190 or HMPREF9383_RS01625) or (HMPREF9383_RS08210 or HMPREF9383_RS09355 or HMPREF9383_RS01580 or HMPREF9383_RS08215 or HMPREF9383_RS04305 or HMPREF9383_RS08205)
   MetaNetX MNXR1130

34. CO2 Transporter via Diffusion
   Carbon dioxide [extracellular space] ⇌ Carbon dioxide [cytosol]
   MetaNetX MNXR96810

35. cobalt transport in/out via permease (no H+)
   Co2+ [cytosol] ⇌ Co2+ [extracellular space]
   Genes: HMPREF9383_RS01350 or HMPREF9383_RS02585
   MetaNetX MNXR82021

36. M-diaminopimelic acid ABC transport
   meso-2,6-Diaminoheptanedioate [extracellular space] + ATP [cytosol] + Water [cytosol] → meso-2,6-Diaminoheptanedioate [cytosol] + ADP [cytosol] + proton [cytosol] + hydrogenphosphate [cytosol]
   MetaNetX MNXR1433

37. Gemcitabine (2,2-difluorodeoxycytidine) Purine nucleoside ABC transporter
   ATP [cytosol] + Gemcitabine [extracellular space] + Water [cytosol] → ADP [cytosol] + Gemcitabine [cytosol] + proton [cytosol] + hydrogenphosphate [cytosol]

38. 2,2-Difluorodeoxyuridine export
   2,2-Difluorodeoxyuridine [cytosol] → 2,2-Difluorodeoxyuridine [extracellular space]

39. Ethanolamine transport in via proton symport
   Ethanolamine [extracellular space] + proton [extracellular space] → Ethanolamine [cytosol] + proton [cytosol]
   Genes: HMPREF9383_RS01760
   MetaNetX MNXR1925

40. ethanol reversible transport via proton symport
   Ethanol [extracellular space] + proton [extracellular space] ⇌ Ethanol [cytosol] + proton [cytosol]

41. iron (III) transport via ABC system, EC 3.6.3.30
   ATP [cytosol] + Fe3+ [extracellular space] + Water [cytosol] → ADP [cytosol] + Fe3+ [cytosol] + proton [cytosol] + hydrogenphosphate [cytosol]
   MetaNetX MNXR2227

42. iron III transport
   Fe3+ [extracellular space] → Fe3+ [cytosol]
   Genes: HMPREF9383_RS04615 and HMPREF9383_RS04610
   MetaNetX MNXR2228

43. Ferrichrome transport via ABC module
   ATP [cytosol] + Ferrichrome [extracellular space] + Water [cytosol] → ADP [cytosol] + Ferrichrome [cytosol] + proton [cytosol] + hydrogenphosphate [cytosol]
   Genes: unknown genes and HMPREF9383_RS07265
   MetaNetX MNXR2233

44. Folate Transport by ABCa11
   ATP [cytosol] + Folate [cytosol] + Water [cytosol] → ADP [cytosol] + Folate [extracellular space] + proton [cytosol] + hydrogenphosphate [cytosol]
   Genes: 888811.3.130_26.peg or 888811.3.131_27.peg or 888811.3.132_27.peg

45. formate transport via diffusion
   Formate [extracellular space] ⇌ Formate [cytosol]

46. D-fructose transport via PEP:Pyr PTS
   D-Fructose [extracellular space] + Phosphoenolpyruvate [cytosol] → D-Fructose 1-phosphate [cytosol] + Pyruvate [cytosol]
   Genes: HMPREF9383_RS02915 and HMPREF9383_RS04375 and HMPREF9383_RS04375 and unknown gene and HMPREF9383_RS04375
   MetaNetX MNXR82881

47. Galactitol transport via PEP:Pyr PTS
   galactitol [extracellular space] + Phosphoenolpyruvate [cytosol] → Galactitol 1-phosphate [cytosol] + Pyruvate [cytosol]
   Genes: HMPREF9383_RS02915 and unknown genes
   MetaNetX MNXR2532

48. D-galactose transport via ABC system, EC 3.6.3.17
   ATP [cytosol] + D-Galactose [extracellular space] + Water [cytosol] → ADP [cytosol] + D-Galactose [cytosol] + proton [cytosol] + hydrogenphosphate [cytosol]
   MetaNetX MNXR50923

49. Galactose Transport (Uniport)
   D-Galactose [extracellular space] ⇌ D-Galactose [cytosol]
   MetaNetX MNXR100025

50. D-glucosamine transport via PEP:Pyr PTS
   D-Glucosamine [extracellular space] + Phosphoenolpyruvate [cytosol] → D-Glucosamine 6-phosphate [cytosol] + Pyruvate [cytosol]
   Genes: unknown gene and HMPREF9383_RS02915
   MetaNetX MNXR2545

51. Glycoaldehydye reversible transport
   glycolaldehyde [extracellular space] ⇌ glycolaldehyde [cytosol]
   MetaNetX MNXR2566

52. D-glucose transport via ABC system, EC 3.6.3.17
   ATP [cytosol] + D-glucose [extracellular space] + Water [cytosol] → ADP [cytosol] + D-glucose [cytosol] + proton [cytosol] + hydrogenphosphate [cytosol]
   Genes: (HMPREF9383_RS04010 and HMPREF9383_RS04005 and HMPREF9383_RS04000) or (HMPREF9383_RS00150 or HMPREF9383_RS04020)
   MetaNetX MNXR93922

53. D-glucose transport via PEP:Pyr PTS
   D-glucose [extracellular space] + Phosphoenolpyruvate [cytosol] → D-Glucose 6-phosphate [cytosol] + Pyruvate [cytosol]
   Genes: unknown genes and HMPREF9383_RS02915 and unknown gene) or (HMPREF9383_RS07570 and HMPREF9383_RS07570)
   MetaNetX MNXR93928

54. L-glutamine transport via ABC system, EC 3.6.3.21
   ATP [cytosol] + L-glutamine [extracellular space] + Water [cytosol] → ADP [cytosol] + L-glutamine [cytosol] + proton [cytosol] + hydrogenphosphate [cytosol]
   Genes: 888811.3.1121_24.peg
   MetaNetX MNXR2704

55. L-glutamate transport via proton symport, reversible
   L-glutamate [extracellular space] + proton [extracellular space] ⇌ L-glutamate [cytosol] + proton [cytosol]
   MetaNetX MNXR31615

56. Glycyl-L-asparagine transport via ABC system
   ATP [cytosol] + Glycyl-L-asparagine [extracellular space] + Water [cytosol] → ADP [cytosol] + Glycyl-L-asparagine [cytosol] + proton [cytosol] + hydrogenphosphate [cytosol]
   Genes: (HMPREF9383_RS08185 or HMPREF9383_RS01585) or (HMPREF9383_RS08195 or HMPREF9383_RS01620) or (HMPREF9383_RS01625 or HMPREF9383_RS08190) or (HMPREF9383_RS09355 or HMPREF9383_RS08210 or HMPREF9383_RS04305 or HMPREF9383_RS08215 or HMPREF9383_RS01580 or HMPREF9383_RS08205)
   MetaNetX MNXR66738

57. Glycyl-L-aspartate transport via ABC system
   ATP [cytosol] + Glycyl-L-aspartate [extracellular space] + Water [cytosol] → ADP [cytosol] + Glycyl-L-aspartate [cytosol] + proton [cytosol] + hydrogenphosphate [cytosol]
   Genes: (HMPREF9383_RS01585 or HMPREF9383_RS08185) or (HMPREF9383_RS01620 or HMPREF9383_RS08195) or (HMPREF9383_RS08190 or HMPREF9383_RS01625) or (HMPREF9383_RS08210 or HMPREF9383_RS09355 or HMPREF9383_RS01580 or HMPREF9383_RS08215 or HMPREF9383_RS04305 or HMPREF9383_RS08205)
   MetaNetX MNXR66732

58. Glycine betaine transport via ABC system
   ATP [cytosol] + glycine betaine [extracellular space] + Water [cytosol] → ADP [cytosol] + glycine betaine [cytosol] + proton [cytosol] + hydrogenphosphate [cytosol]
   Genes: (HMPREF9383_RS01050 or HMPREF9383_RS03920) or HMPREF9383_RS03925
   MetaNetX MNXR2744

59. Gly-Cys ABC transporter
   ATP [cytosol] + Gly-Cys [extracellular space] + Water [cytosol] → ADP [cytosol] + Gly-Cys [cytosol] + proton [cytosol] + hydrogenphosphate [cytosol]
   Genes: (HMPREF9383_RS01585 or HMPREF9383_RS08185) or (HMPREF9383_RS01620 or HMPREF9383_RS08195) or (HMPREF9383_RS08190 or HMPREF9383_RS01625) or (HMPREF9383_RS08205 or HMPREF9383_RS01580 or HMPREF9383_RS04305 or HMPREF9383_RS08215 or HMPREF9383_RS08210 or HMPREF9383_RS09355)
   MetaNetX MNXR29608

60. Glycerol Transport via Channel
   Glycerol [cytosol] ⇌ Glycerol [extracellular space]
   Genes: HMPREF9383_RS01805 or HMPREF9383_RS07635
   MetaNetX MNXR100343

61. Glycyl-L-glutamine transport via ABC system
   ATP [cytosol] + Glycyl-L-glutamine [extracellular space] + Water [cytosol] → ADP [cytosol] + Glycyl-L-glutamine [cytosol] + proton [cytosol] + hydrogenphosphate [cytosol]
   Genes: (HMPREF9383_RS01585 or HMPREF9383_RS08185) or (HMPREF9383_RS08195 or HMPREF9383_RS01620) or (HMPREF9383_RS08190 or HMPREF9383_RS01625) or (HMPREF9383_RS08210 or HMPREF9383_RS09355 or HMPREF9383_RS01580 or HMPREF9383_RS04305 or HMPREF9383_RS08215 or HMPREF9383_RS08205)
   MetaNetX MNXR66739

62. Glycyl-L-glutamate transport via ABC system
   ATP [cytosol] + Glycyl-L-glutamate [extracellular space] + Water [cytosol] → ADP [cytosol] + Glycyl-L-glutamate [cytosol] + proton [cytosol] + hydrogenphosphate [cytosol]
   Genes: (HMPREF9383_RS08185 or HMPREF9383_RS01585) or (HMPREF9383_RS01620 or HMPREF9383_RS08195) or (HMPREF9383_RS01625 or HMPREF9383_RS08190) or (HMPREF9383_RS08205 or HMPREF9383_RS01580 or HMPREF9383_RS08215 or HMPREF9383_RS04305 or HMPREF9383_RS08210 or HMPREF9383_RS09355)
   MetaNetX MNXR66729

63. Transport of Glycylleucine by the Apical Pept1 Amino Acid Transporters
   Glycylleucine [extracellular space] + proton [extracellular space] → Glycylleucine [cytosol] + proton [cytosol]
   Genes: (HMPREF9383_RS01585 or HMPREF9383_RS08185) or (HMPREF9383_RS08195 or HMPREF9383_RS01620) or (HMPREF9383_RS08190 or HMPREF9383_RS01625) or (HMPREF9383_RS09355 or HMPREF9383_RS08210 or HMPREF9383_RS08215 or HMPREF9383_RS04305 or HMPREF9383_RS01580 or HMPREF9383_RS08205)
   MetaNetX MNXR100350

64. Glycyl-L-methionine transport via ABC system
   ATP [cytosol] + Glycyl-L-methionine [extracellular space] + Water [cytosol] → ADP [cytosol] + Glycyl-L-methionine [cytosol] + proton [cytosol] + hydrogenphosphate [cytosol]
   Genes: (HMPREF9383_RS08185 or HMPREF9383_RS01585) or (HMPREF9383_RS08195 or HMPREF9383_RS01620) or (HMPREF9383_RS01625 or HMPREF9383_RS08190) or (HMPREF9383_RS08210 or HMPREF9383_RS09355 or HMPREF9383_RS01580 or HMPREF9383_RS04305 or HMPREF9383_RS08215 or HMPREF9383_RS08205)
   MetaNetX MNXR66730

65. Glycyl-L-phenylalanine transport via ABC system
   ATP [cytosol] + Glycylphenylalanine [extracellular space] + Water [cytosol] → ADP [cytosol] + Glycylphenylalanine [cytosol] + proton [cytosol] + hydrogenphosphate [cytosol]
   Genes: (HMPREF9383_RS01585 or HMPREF9383_RS08185) or (HMPREF9383_RS08195 or HMPREF9383_RS01620) or (HMPREF9383_RS08190 or HMPREF9383_RS01625) or (HMPREF9383_RS08205 or HMPREF9383_RS08215 or HMPREF9383_RS04305 or HMPREF9383_RS01580 or HMPREF9383_RS09355 or HMPREF9383_RS08210)
   MetaNetX MNXR29610

66. Glycyl-L-proline transport via ABC system
   ATP [cytosol] + Glycylproline [extracellular space] + Water [cytosol] → ADP [cytosol] + Glycylproline [cytosol] + proton [cytosol] + hydrogenphosphate [cytosol]
   Genes: (HMPREF9383_RS01585 or HMPREF9383_RS08185) or (HMPREF9383_RS01620 or HMPREF9383_RS08195) or (HMPREF9383_RS01625 or HMPREF9383_RS08190) or (HMPREF9383_RS08205 or HMPREF9383_RS01580 or HMPREF9383_RS04305 or HMPREF9383_RS08215 or HMPREF9383_RS08210 or HMPREF9383_RS09355)
   MetaNetX MNXR27780

67. Glycyl-L-tyrosine transport via ABC system
   ATP [cytosol] + Glycyl-L-tyrosine [extracellular space] + Water [cytosol] → ADP [cytosol] + Glycyl-L-tyrosine [cytosol] + proton [cytosol] + hydrogenphosphate [cytosol]
   Genes: (HMPREF9383_RS01585 or HMPREF9383_RS08185) or (HMPREF9383_RS01620 or HMPREF9383_RS08195) or (HMPREF9383_RS01625 or HMPREF9383_RS08190) or (HMPREF9383_RS08210 or HMPREF9383_RS09355 or HMPREF9383_RS08205 or HMPREF9383_RS01580 or HMPREF9383_RS08215 or HMPREF9383_RS04305)
   MetaNetX MNXR29611

68. guanine transport in via proton symport
   Guanine [extracellular space] + proton [extracellular space] → Guanine [cytosol] + proton [cytosol]

69. Hydrogen Peroxide Transport via Diffusion
   Hydrogen peroxide [extracellular space] ⇌ Hydrogen peroxide [cytosol]
   MetaNetX MNXR98640

70. H2O Transport via Diffusion
   Water [extracellular space] ⇌ Water [cytosol]
   MetaNetX MNXR98641

71. Heme transport via ABC system, EC 3.6.3.41
   ATP [cytosol] + Water [cytosol] + Protoheme [extracellular space] → ADP [cytosol] + proton [cytosol] + Protoheme [cytosol] + hydrogenphosphate [cytosol]
   MetaNetX MNXR76153

72. Mercury (Hg+2) ABC transporter
   ATP [cytosol] + Water [cytosol] + Hg2+ [cytosol] → ADP [cytosol] + proton [cytosol] + Hg2+ [extracellular space] + hydrogenphosphate [cytosol]
   Genes: HMPREF9383_RS01080
   MetaNetX MNXR2956

73. L-histidine reversible transport via proton symport
   proton [extracellular space] + L-histidine [extracellular space] ⇌ proton [cytosol] + L-histidine [cytosol]
   MetaNetX MNXR2972

74. L-isoleucine transport via ABC system
   ATP [cytosol] + Water [cytosol] + L-isoleucine [extracellular space] → ADP [cytosol] + proton [cytosol] + L-isoleucine [cytosol] + hydrogenphosphate [cytosol]
   Genes: 888811.3.783_22.peg or 888811.3.784_23.peg or 888811.3.785_26.peg or 888811.3.786_25.peg or 888811.3.787_24.peg
   MetaNetX MNXR3094

75. L-isoleucine reversible transport via proton symport
   proton [extracellular space] + L-isoleucine [extracellular space] ⇌ proton [cytosol] + L-isoleucine [cytosol]
   Genes: HMPREF9383_RS04530
   MetaNetX MNXR3095

76. Transport of L-Isoleucine  via Sodium Symport
   L-isoleucine [extracellular space] + Sodium [extracellular space] → L-isoleucine [cytosol] + Sodium [cytosol]
   Genes: 888811.3.1334_27.peg
   MetaNetX MNXR100823

77. Lactulose transport via proton symport
   proton [extracellular space] + Lactulose [extracellular space] ⇌ proton [cytosol] + Lactulose [cytosol]

78. Lactose transport via PEP:Pyr PTS, EC 2.8.3.1
   Lactose [extracellular space] + Phosphoenolpyruvate [cytosol] → Lactose 6-phosphate [cytosol] + Pyruvate [cytosol]
   Genes: HMPREF9383_RS07040 or HMPREF9383_RS07045 or HMPREF9383_RS07040
   MetaNetX MNXR3198

79. L-leucine transport via ABC system
   ATP [cytosol] + Water [cytosol] + L-leucine [extracellular space] → ADP [cytosol] + proton [cytosol] + L-leucine [cytosol] + hydrogenphosphate [cytosol]
   Genes: 888811.3.783_22.peg or 888811.3.784_23.peg or 888811.3.785_26.peg or 888811.3.786_25.peg or 888811.3.787_24.peg
   MetaNetX MNXR3222

80. L-leucine reversible transport via proton symport
   proton [extracellular space] + L-leucine [extracellular space] ⇌ proton [cytosol] + L-leucine [cytosol]
   Genes: HMPREF9383_RS04530
   MetaNetX MNXR3223

81. Transport of L-Leucine via Sodium Symport
   L-leucine [extracellular space] + Sodium [extracellular space] → L-leucine [cytosol] + Sodium [cytosol]
   Genes: 888811.3.1334_27.peg
   MetaNetX MNXR101056

82. L-lysine reversible transport via proton symport
   proton [extracellular space] + L-lysine [extracellular space] ⇌ proton [cytosol] + L-lysine [cytosol]
   MetaNetX MNXR3355

83. L-Lactate Reversible Transport via Proton Symport
   proton [extracellular space] + L-lactate [extracellular space] ⇌ proton [cytosol] + L-lactate [cytosol]
   MetaNetX MNXR101277

84. maltohexaose transport via ABC system
   ATP [cytosol] + Water [cytosol] + Maltohexaose [extracellular space] → ADP [cytosol] + proton [cytosol] + Maltohexaose [cytosol] + hydrogenphosphate [cytosol]
   Genes: HMPREF9383_RS05320 or HMPREF9383_RS05325 or HMPREF9383_RS05315
   MetaNetX MNXR55687

85. Maltotriose transport via ABC system, EC 3.6.3
   ATP [cytosol] + Water [cytosol] + maltotriose [extracellular space] → ADP [cytosol] + proton [cytosol] + maltotriose [cytosol] + hydrogenphosphate [cytosol]
   Genes: HMPREF9383_RS05315 and HMPREF9383_RS05325 and unknown gene and HMPREF9383_RS05320
   MetaNetX MNXR55689

86. maltose transport via ABC system, EC 3.6.3.19
   ATP [cytosol] + Water [cytosol] + Maltose [extracellular space] → ADP [cytosol] + proton [cytosol] + Maltose [cytosol] + hydrogenphosphate [cytosol]
   Genes: (HMPREF9383_RS04010 and HMPREF9383_RS04000 and HMPREF9383_RS04005) or (HMPREF9383_RS04020 or HMPREF9383_RS00150) or (HMPREF9383_RS05320 and HMPREF9383_RS05325 and HMPREF9383_RS05315)
   MetaNetX MNXR3403

87. maltose transport via PEP:Pyr PTS
   Maltose [extracellular space] + Phosphoenolpyruvate [cytosol] → Maltose 6-phosphate [cytosol] + Pyruvate [cytosol]
   Genes: HMPREF9383_RS02915 and HMPREF9383_RS07570 and HMPREF9383_RS07570 and unknown gene
   MetaNetX MNXR3404

88. mannotriose transport via ABC transporter
   ATP [cytosol] + Water [cytosol] + mannotriose (beta-1,4) [extracellular space] → ADP [cytosol] + proton [cytosol] + mannotriose (beta-1,4) [cytosol] + hydrogenphosphate [cytosol]

89. mannose transport via ABC transporter
   ATP [cytosol] + Water [cytosol] + D-Mannose [extracellular space] → ADP [cytosol] + proton [cytosol] + D-Mannose [cytosol] + hydrogenphosphate [cytosol]

90. D-mannose transport via PEP:Pyr PTS
   D-Mannose [extracellular space] + Phosphoenolpyruvate [cytosol] → D-Mannose 6-phosphate [cytosol] + Pyruvate [cytosol]
   Genes: HMPREF9383_RS08065 or (HMPREF9383_RS08055 and unknown gene and HMPREF9383_RS08055 and HMPREF9383_RS08060 and HMPREF9383_RS02915)
   MetaNetX MNXR3429

91. L-methionyl-L-alanine transport via ABC system
   ATP [cytosol] + Water [cytosol] + L-methionyl-L-alanine [extracellular space] → ADP [cytosol] + proton [cytosol] + L-methionyl-L-alanine [cytosol] + hydrogenphosphate [cytosol]
   Genes: (HMPREF9383_RS01585 or HMPREF9383_RS08185) or (HMPREF9383_RS01620 or HMPREF9383_RS08195) or (HMPREF9383_RS08190 or HMPREF9383_RS01625) or (HMPREF9383_RS08205 or HMPREF9383_RS01580 or HMPREF9383_RS08215 or HMPREF9383_RS04305 or HMPREF9383_RS08210 or HMPREF9383_RS09355)
   MetaNetX MNXR79907

92. D-methionine transport via ABC system
   ATP [cytosol] + Water [cytosol] + D-Methionine [extracellular space] → ADP [cytosol] + proton [cytosol] + D-Methionine [cytosol] + hydrogenphosphate [cytosol]
   Genes: HMPREF9383_RS01010 and (HMPREF9383_RS01000 or WP_032912646.1) and unknown gene
   MetaNetX MNXR3489

93. L-methionine S-oxide transport via ABC system
   ATP [cytosol] + Water [cytosol] + L-Methionine Sulfoxide [extracellular space] → ADP [cytosol] + proton [cytosol] + L-Methionine Sulfoxide [cytosol] + hydrogenphosphate [cytosol]
   Genes: unknown gene and (WP_032912646.1 or HMPREF9383_RS01000) and HMPREF9383_RS01010
   MetaNetX MNXR3496

94. L-methionine R-oxide transport via ABC system
   ATP [cytosol] + Water [cytosol] + L-methionine-R-sulfoxide [extracellular space] → ADP [cytosol] + proton [cytosol] + L-methionine-R-sulfoxide [cytosol] + hydrogenphosphate [cytosol]
   Genes: unknown gene and (WP_032912646.1 or HMPREF9383_RS01000) and HMPREF9383_RS01010
   MetaNetX MNXR27805

95. L-methionine transport via ABC system
   ATP [cytosol] + Water [cytosol] + L-methionine [extracellular space] → ADP [cytosol] + proton [cytosol] + L-methionine [cytosol] + hydrogenphosphate [cytosol]
   Genes: 888811.3.1829_28.peg or 888811.3.1830_27.peg or 888811.3.1840_26.peg or 888811.3.2058_24.peg or 888811.3.2059_23.peg or 888811.3.2060_25.peg
   MetaNetX MNXR3503

96. Menaquinone Secretion/ Uptake (Menaquinone 8)
   Menaquinone 8 [cytosol] ⇌ Menaquinone 8 [extracellular space]

97. mannitol transport via PEP:Pyr PTS
   D-Mannitol [extracellular space] + Phosphoenolpyruvate [cytosol] → D-Mannitol 1-phosphate [cytosol] + Pyruvate [cytosol]
   Genes: unknown genes and HMPREF9383_RS02915 and unknown gene
   MetaNetX MNXR38088

98. manganese transport via ABC system, EC 3.6.3.35
   ATP [cytosol] + Water [cytosol] + Mn2+ [extracellular space] → ADP [cytosol] + proton [cytosol] + Mn2+ [cytosol] + hydrogenphosphate [cytosol]
   Genes: unknown gene and HMPREF9383_RS00535 and HMPREF9383_RS00540 and HMPREF9383_RS00545
   MetaNetX MNXR19986

99. Nicotinic acid transport in via ABC transporter
   ATP [cytosol] + Water [cytosol] + Nicotinate [extracellular space] → ADP [cytosol] + proton [cytosol] + Nicotinate [cytosol] + hydrogenphosphate [cytosol]
   Genes: 888811.3.1132.peg

100. Nicotinamide transport by proton symport reversible
   proton [cytosol] + Nicotinamide [cytosol] ⇌ proton [extracellular space] + Nicotinamide [extracellular space]
   MetaNetX MNXR29121

101. Transport of Ammonium ion, EC 3.2.1.18
   Ammonium [extracellular space] ⇌ Ammonium [cytosol]
   MetaNetX MNXR82602

102. NMN permease
   NMN [extracellular space] → NMN [cytosol]
   Genes: 888811.3.1155_8.peg or 888811.3.304_8.peg
   MetaNetX MNXR3830

103. O2 transport in via diffusion
   O2 [extracellular space] → O2 [cytosol]

104. Lead (Pb+2) ABC transporter
   ATP [cytosol] + Water [cytosol] + Lead [cytosol] → ADP [cytosol] + proton [cytosol] + Lead [extracellular space] + hydrogenphosphate [cytosol]
   Genes: HMPREF9383_RS01080
   MetaNetX MNXR94339

105. phosphate transport via ABC system, EC 3.6.3.27
   ATP [cytosol] + Water [cytosol] + hydrogenphosphate [extracellular space] → ADP [cytosol] + proton [cytosol] + 2 hydrogenphosphate [cytosol]
   Genes: HMPREF9383_RS03745 and HMPREF9383_RS03750 and HMPREF9383_RS03755 and (HMPREF9383_RS03760 or HMPREF9383_RS03765)
   MetaNetX MNXR4293

106. Pantothenate transport via ECF transporter
   ATP [cytosol] + Water [cytosol] + (R)-Pantothenate [extracellular space] → ADP [cytosol] + proton [cytosol] + hydrogenphosphate [cytosol] + (R)-Pantothenate [cytosol]
   Genes: 888811.3.1249.peg

107. L-proline transport via ABC system
   ATP [cytosol] + Water [cytosol] + L-proline [extracellular space] → ADP [cytosol] + proton [cytosol] + hydrogenphosphate [cytosol] + L-proline [cytosol]
   Genes: (HMPREF9383_RS01050 or HMPREF9383_RS03920) or HMPREF9383_RS03925
   MetaNetX MNXR4453

108. Putrescine-ABC transport, EC 3.6.3.31
   ATP [cytosol] + Water [cytosol] + Putrescine [extracellular space] → ADP [cytosol] + proton [cytosol] + hydrogenphosphate [cytosol] + Putrescine [cytosol]
   Genes: unknown gene and HMPREF9383_RS04215 and unknown gene and HMPREF9383_RS04225 and unknown gene and HMPREF9383_RS04220 and HMPREF9383_RS04210
   MetaNetX MNXR29076

109. Pyridoxamine transport via ECF transporter
   ATP [cytosol] + Water [cytosol] + Pyridoxamine [extracellular space] → ADP [cytosol] + proton [cytosol] + hydrogenphosphate [cytosol] + Pyridoxamine [cytosol]

110. Pyridoxine transport via ECF transporter
   ATP [cytosol] + Water [cytosol] + Pyridoxine [extracellular space] → ADP [cytosol] + proton [cytosol] + hydrogenphosphate [cytosol] + Pyridoxine [cytosol]
   Genes: 888811.3.1089_17.peg or 888811.3.501_18.peg

111. Ubiquinone-8 uptake via ABC transporter
   ATP [cytosol] + Water [cytosol] + Ubiquinone-8 [extracellular space] → ADP [cytosol] + proton [cytosol] + hydrogenphosphate [cytosol] + Ubiquinone-8 [cytosol]

112. riboflavin transport in via proton symport reversible
   proton [extracellular space] + Riboflavin [extracellular space] ⇌ proton [cytosol] + Riboflavin [cytosol]
   Genes: HMPREF9383_RS07395
   MetaNetX MNXR4624

113. Riboflavin Transport (ATP Dependent)
   ATP [cytosol] + Water [cytosol] + Riboflavin [extracellular space] → ADP [cytosol] + proton [cytosol] + hydrogenphosphate [cytosol] + Riboflavin [cytosol]
   Genes: 888811.3.742.peg
   MetaNetX MNXR104031

114. salicin transport via PEP:Pyr PTS
   Phosphoenolpyruvate [cytosol] + Salicin [extracellular space] → Pyruvate [cytosol] + Salicin 6-phosphate [cytosol]
   Genes: unknown genes and HMPREF9383_RS02915 and unknown genes
   MetaNetX MNXR55898

115. D sorbitol transport via PEPPyr PTS
   Phosphoenolpyruvate [cytosol] + D-glucitol [extracellular space] → Pyruvate [cytosol] + D-Sorbitol 6-phosphate [cytosol]
   Genes: HMPREF9383_RS09445 and HMPREF9383_RS09440 and HMPREF9383_RS09435 and unknown gene and HMPREF9383_RS02915
   MetaNetX MNXR4785

116. L-serine reversible transport via proton symport
   proton [extracellular space] + L-serine [extracellular space] ⇌ proton [cytosol] + L-serine [cytosol]
   MetaNetX MNXR104352

117. sulfate transport in via proton symport
   proton [extracellular space] + sulfate [extracellular space] ⇌ proton [cytosol] + sulfate [cytosol]
   MetaNetX MNXR4870

118. spermidine transport via ABC system, EC 3.6.3.31
   ATP [cytosol] + Water [cytosol] + Spermidine [extracellular space] → ADP [cytosol] + proton [cytosol] + hydrogenphosphate [cytosol] + Spermidine [cytosol]
   Genes: unknown gene and HMPREF9383_RS04225 and unknown genes and HMPREF9383_RS04215 and HMPREF9383_RS04210 and HMPREF9383_RS04220
   MetaNetX MNXR29075

119. stachyose transport via ABC system (import)
   ATP [cytosol] + Water [cytosol] + Stachyose [extracellular space] → ADP [cytosol] + proton [cytosol] + hydrogenphosphate [cytosol] + Stachyose [cytosol]

120. Succinate transport via diffusion
   Succinate [cytosol] ⇌ Succinate [extracellular space]

121. sucrose transport via PEP:Pyr PTS, EC 2.7.1.69
   Phosphoenolpyruvate [cytosol] + Sucrose [extracellular space] → Pyruvate [cytosol] + Sucrose 6-phosphate [cytosol]
   Genes: HMPREF9383_RS02915 and HMPREF9383_RS01395 and unknown gene and HMPREF9383_RS01395
   MetaNetX MNXR4963

122. thiamine transport via ABC system
   ATP [cytosol] + Water [cytosol] + Thiamin [extracellular space] → ADP [cytosol] + proton [cytosol] + hydrogenphosphate [cytosol] + Thiamin [cytosol]
   Genes: 888811.3.116_25.peg or 888811.3.117_23.peg or 888811.3.118_24.peg or 888811.3.2210_25.peg
   MetaNetX MNXR5051

123. L-threonine reversible transport via proton symport
   proton [extracellular space] + L-threonine [extracellular space] ⇌ proton [cytosol] + L-threonine [cytosol]
   MetaNetX MNXR5067

124. trehalose transport via PEP:Pyr PTS, EC 2.7.1.69
   Phosphoenolpyruvate [cytosol] + Trehalose [extracellular space] → Pyruvate [cytosol] + alpha,alpha-Trehalose 6-phosphate [cytosol]
   Genes: HMPREF9383_RS07305 and unknown gene and HMPREF9383_RS02915 and HMPREF9383_RS07305
   MetaNetX MNXR5126

125. uracil transport in via proton symport reversible
   proton [extracellular space] + uracil [extracellular space] ⇌ proton [cytosol] + uracil [cytosol]
   Genes: HMPREF9383_RS05490
   MetaNetX MNXR5294

126. L-valine transport via ABC system
   ATP [cytosol] + Water [cytosol] + L-valine [extracellular space] → ADP [cytosol] + proton [cytosol] + hydrogenphosphate [cytosol] + L-valine [cytosol]
   Genes: 888811.3.783_22.peg or 888811.3.784_23.peg or 888811.3.785_26.peg or 888811.3.786_25.peg or 888811.3.787_24.peg
   MetaNetX MNXR5322

127. L-valine reversible transport via proton symport
   proton [extracellular space] + L-valine [extracellular space] ⇌ proton [cytosol] + L-valine [cytosol]
   Genes: HMPREF9383_RS04530
   MetaNetX MNXR5323

128. L-Valine Transport in via Sodium Symport
   Sodium [extracellular space] + L-valine [extracellular space] → Sodium [cytosol] + L-valine [cytosol]
   Genes: 888811.3.1334_27.peg
   MetaNetX MNXR105189

129. Major Facilitator(MFS) TCDB:2.A.1.14.6
   Chloride [extracellular space] ⇌ Chloride [cytosol]
   MetaNetX MNXR1218

130. 7-Aminoclonazepam transport, reversible, hypothetical reaction
   7-Aminoclonazepam [extracellular space] ⇌ 7-Aminoclonazepam [cytosol]

131. 7-Amino Nitrozepam transport, reversible, hypothetical reaction
   7-Amino Nitrozepam [extracellular space] ⇌ 7-Amino Nitrozepam [cytosol]

132. Chloramphenicol transport, reversible, hypothetical reaction
   Chloramphenicol [extracellular space] ⇌ Chloramphenicol [cytosol]

133. Clonazepam transport, reversible, hypothetical reaction
   Clonazepam [extracellular space] ⇌ Clonazepam [cytosol]

134. Nitrosochloramphenicol transport, reversible, hypothetical reaction
   Nitrosochloramphenicol [extracellular space] ⇌ Nitrosochloramphenicol [cytosol]

135. Nitrazepam transport, reversible, hypothetical reaction
   Nitrazepam, Benzalin, Neozepam [extracellular space] ⇌ Nitrazepam, Benzalin, Neozepam [cytosol]

136. Copper transport via ABC system, EC 3.6.3.4
   ATP [cytosol] + Cu2+ [extracellular space] + Water [cytosol] → ADP [cytosol] + Cu2+ [cytosol] + proton [cytosol] + hydrogenphosphate [cytosol]
   Genes: HMPREF9383_RS01080 or HMPREF9383_RS00120 or WP_002908711.1
   MetaNetX MNXR19990

137. Copper export via ATPase, EC 3.6.3, 3.6.3.4
   ATP [cytosol] + Cu2+ [cytosol] + Water [cytosol] → ADP [cytosol] + Cu2+ [extracellular space] + proton [cytosol] + hydrogenphosphate [cytosol]
   Genes: HMPREF9383_RS00120 or HMPREF9383_RS01080 or WP_002908711.1
   MetaNetX MNXR19990

138. magnesium transport via ABC system, EC 3.6.3.2
   ATP [cytosol] + Water [cytosol] + magnesium [extracellular space] → ADP [cytosol] + proton [cytosol] + magnesium [cytosol] + hydrogenphosphate [cytosol]
   MetaNetX MNXR3513

139. magnesium transport in/out via permease (no H+)
   magnesium [cytosol] ⇌ magnesium [extracellular space]
   Genes: (WP_002910047.1 or WP_032912532.1 or WP_002896103.1) or (HMPREF9383_RS02585 or HMPREF9383_RS01350)
   MetaNetX MNXR3516

Subsystem: Transport, extracellular